AGORA2 Escherichia coli ABU 83972: Glycine, serine, alanine, and threonine metabolism
Organism: Escherichia coli ABU 83972
23 reactions and 43 genes.

1. aspartate kinase, irreversible (ASPKi)
   L-aspartate + ATP -> 4-Phospho-L-aspartate + ADP  (cytosol)
   Genes: 655817.3.1.peg or 655817.3.4641.peg or 655817.3.4738.peg

2. aspartate-semialdehyde dehydrogenase (ASAD), EC 1.2.1.11
   L-Aspartate 4-semialdehyde + NADP+ + phosphate <-> 4-Phospho-L-aspartate + H+ + NADPH  (cytosol)
   Genes: 655817.3.2771_2.peg or 655817.3.4027_2.peg

3. Choline sulfate sulfohydrolase (CHOLSH), EC 3.1.6.6
   Choline sulfate + H2O -> Choline + H+ + sulfate  (cytosol)
   Genes: ECABU_RS20995

4. choline dehydrogenase (CHOLD), EC 1.1.1.-, 1.1.1.1
   Choline + NAD+ -> betaine aldehyde + H+ + NADH  (cytosol)
   Genes: (ECABU_RS02050 or WP_001159131.1) or (ECABU_RS22110 or WP_000234746.1 or ECABU_RS07705 or ECABU_RS02125 or ECABU_RS24330 or ECABU_RS20295 or WP_000737369.1 or ECABU_RS03615 or WP_001528388.1 or ECABU_RS08705)

5. betaine-aldehyde dehydrogenase (BETALDHx), EC 1.2.1.8
   betaine aldehyde + H2O + NAD+ -> glycine betaine + 2 H+ + NADH  (cytosol)
   Genes: ECABU_RS02055

6. betaine-aldehyde dehydrogenase (BETALDHy), EC 1.2.1.8
   betaine aldehyde + H2O + NADP+ -> glycine betaine + 2 H+ + NADPH  (cytosol)
   Genes: ECABU_RS02055

7. homoserine dehydrogenase (NADH) (HSDx), EC 1.1.1.3
   L-homoserine + NAD+ <-> L-Aspartate 4-semialdehyde + H+ + NADH  (cytosol)
   Genes: 655817.3.1_1.peg or 655817.3.4641_1.peg

8. homoserine dehydrogenase (NADPH) (HSDy), EC 1.1.1.3
   L-homoserine + NADP+ <-> L-Aspartate 4-semialdehyde + H+ + NADPH  (cytosol)
   Genes: 655817.3.1.peg or 655817.3.4641.peg

9. homoserine kinase (HSK), EC 2.7.1.39
   ATP + L-homoserine -> ADP + H+ + O-phosphonato-L-homoserine(2-)  (cytosol)
   Genes: 655817.3.2_6.peg

10. Threonine Synthase (THRS), EC 4.2.3.1
   H2O + O-phosphonato-L-homoserine(2-) -> phosphate + L-threonine  (cytosol)
   Genes: 655817.3.3.peg

11. Threonine aldolase (THRAi)
   L-threonine -> Acetaldehyde + Glycine  (cytosol)
   Genes: 655817.3.959.peg

12. glycine-cleavage complex (GCCa), EC 1.4.4.2
   Glycine + H+ + Lipoylprotein -> S-Aminomethyldihydrolipoylprotein + CO2  (cytosol)
   Genes: ECABU_RS16075

13. glycine cleavage complex (GCCb), EC 2.1.2.10
   S-Aminomethyldihydrolipoylprotein + 5,6,7,8-Tetrahydrofolate -> Dihydrolipolprotein + 5,10-Methylenetetrahydrofolate + Ammonium  (cytosol)
   Genes: (ECABU_RS16085 and ECABU_RS16080) or (ECABU_RS14185 or WP_001028626.1)

14. glycine-cleavage complex (GCCc), EC 1.8.1.4
   Dihydrolipolprotein + NAD+ -> H+ + Lipoylprotein + NADH  (cytosol)
   Genes: ECABU_RS00655 or (ECABU_RS16080 and ECABU_RS16075) or (unknown gene and ECABU_RS16080 and unknown gene)

15. Glycine Hydroxymethyltransferase, Reversible (GHMT2r), EC 2.1.2.1
   L-serine + 5,6,7,8-Tetrahydrofolate <-> Glycine + H2O + 5,10-Methylenetetrahydrofolate  (cytosol)
   Genes: 655817.3.2973.peg

16. glycine C-acetyltransferase (GLYAT), EC 2.3.1.29
   Acetyl-CoA + Glycine <-> L-2-amino-3-oxobutanoic acid + CoA  (cytosol)
   Genes: 655817.3.3534_5.peg or 655817.3.4241_4.peg

17. L-threonine dehydrogenase (THRD), EC 1.1.1.103
   NAD+ + L-threonine -> L-2-amino-3-oxobutanoic acid + H+ + NADH  (cytosol)
   Genes: 655817.3.4240.peg

18. L-Threonine Deaminase (THRD_L), EC 4.3.1.19
   L-threonine -> 2-Oxobutanoate + Ammonium  (cytosol)
   Genes: 655817.3.3697_2.peg or 655817.3.4441_3.peg

19. O-carbamoyl-L-serine ammonia-lyase (decarboxylating; pyruvate-forming) (OCSERAL)
   H2O + H+ + O-Carbamoyl-L-serine <-> CO2 + 2 Ammonium + Pyruvate  (cytosol)
   Genes: WP_000626404.1

20. 3-Phospho-D-glycerateNAD+ 2-oxidoreductase (PGCDr), EC 1.1.1.95
   3-Phospho-D-glycerate + NAD+ <-> 3-phosphonatooxypyruvate(3-) + H+ + NADH  (cytosol)
   Genes: 655817.3.3232.peg

21. Phosphoserine Transaminase (PSERT), EC 2.6.1.52
   3-phosphonatooxypyruvate(3-) + L-glutamate -> 2-Oxoglutarate + O-Phospho-L-serine  (cytosol)
   Genes: 655817.3.998_2.peg

22. Phosphoserine Phosphatase (L-Serine) (PSP_L), EC 3.1.3.3
   H2O + O-Phospho-L-serine -> phosphate + L-serine  (cytosol)
   Genes: 655817.3.2983_6.peg or 655817.3.5234_4.peg

23. d_Serine deaminase (SERD_D), EC 4.3.1.18
   D-serine -> Ammonium + Pyruvate  (cytosol)
   Genes: WP_000426391.1 or ECABU_RS13615

Genes: 655817.3.2771_2.peg, 655817.3.4027_2.peg, 655817.3.1.peg, 655817.3.4641.peg, 655817.3.4738.peg, ECABU_RS02055, ECABU_RS02050, WP_001159131.1, ECABU_RS22110, WP_000234746.1, ECABU_RS07705, ECABU_RS02125, ECABU_RS24330, ECABU_RS20295, WP_000737369.1, ECABU_RS03615, WP_001528388.1, ECABU_RS08705, ECABU_RS20995, ECABU_RS16075, ECABU_RS16085, ECABU_RS16080, ECABU_RS14185, WP_001028626.1, ECABU_RS00655, 655817.3.2973.peg, 655817.3.3534_5.peg, 655817.3.4241_4.peg, 655817.3.1_1.peg, 655817.3.4641_1.peg, 655817.3.2_6.peg, WP_000626404.1, 655817.3.3232.peg, 655817.3.998_2.peg, 655817.3.2983_6.peg, 655817.3.5234_4.peg, WP_000426391.1, ECABU_RS13615, 655817.3.959.peg, 655817.3.4240.peg, 655817.3.3697_2.peg, 655817.3.4441_3.peg, 655817.3.3.peg